Pathway: Base excision repair - Rhodococcus sp. PAMC28707
KEGG pathway rhpc03410
Organism: Rhodococcus sp. PAMC28707 (Prokaryotes > Bacteria > Actinomycetota > Rhodococcus)
The steps and any description are KEGG's general ones. This genome's genes are matched to them by orthology.
Only part of this genome's gene assignments is listed here.
Class: Genetic Information Processing > Replication and repair

Base excision repair (BER) is the predominant DNA damage repair pathway for the processing of small base lesions, derived from oxidation and alkylation damages. BER is normally defined as DNA repair initiated by lesion-specific DNA glycosylases and completed by either of the two sub-pathways: short-patch BER where only one nucleotide is replaced and long-patch BER where 2-13 nucleotides are replaced. Each sub-pathway of BER relies on the formation of protein complexes that assemble at the site of the DNA lesion and facilitate repair in a coordinated fashion. This process of complex formation appears to provide an increase in specificity and efficiency to the BER pathway, thereby facilitating the maintenance of genome integrity by preventing the accumulation of highly toxic repair intermediates.

Genes
- polA (E5720_20265): DNA polymerase I [K02335; EC 2.7.7.7]
